# Metabolic pathways - Streptococcus tangpeifui (part 3 of 3)
KEGG pathway stag01100
Organism: Streptococcus tangpeifui (Prokaryotes > Bacteria > Bacilli > Streptococcus)
Derived from the reference map by orthology, which does not show that the pathway is active here.
Only part of this genome's gene assignments is listed here.

Further reactions
* Xanthine <=> Xanthosine 5'-phosphate. Xanthosine 5'-phosphate + Diphosphate <=> Xanthine + 5-Phospho-alpha-D-ribose 1-diphosphate (R02142, EC 2.4.2.8). Catalysed by hypoxanthine phosphoribosyltransferase: hpt.
* Xanthosine <=> Xanthine. Xanthosine + Orthophosphate <=> Xanthine + alpha-D-Ribose 1-phosphate (R02297, EC 2.4.2.1). Catalysed by purine-nucleoside phosphorylase: deoD.
* dGTP <=> dGMP. dGTP + H2O <=> dGMP + Diphosphate (R01855, EC 3.6.1.-). Catalysed by XTP/dITP diphosphohydrolase: ACFSN5_07475.
* Deoxyguanosine <=> Guanine. Deoxyguanosine + Orthophosphate <=> Guanine + 2-Deoxy-D-ribose 1-phosphate (R01969, EC 2.4.2.1). Catalysed by purine-nucleoside phosphorylase: deoD.
* GTP <=> dGTP. GTP + Formate <=> dGTP + CO2 + H2O (R11633, EC 1.1.98.6). Catalysed by ribonucleoside-triphosphate reductase (formate): nrdD (ACFSN5_09985).
* Tetrahydrofolate <=> 10-Formyltetrahydrofolate. L-Methionyl-tRNA + 10-Formyltetrahydrofolate <=> Tetrahydrofolate + N-Formylmethionyl-tRNA (R03940, EC 2.1.2.9). Catalysed by methionyl-tRNA formyltransferase: fmt (ACFSN5_08875).
* Tetrahydrofolate <=> 5,10-Methenyltetrahydrofolate. 5'-Phosphoribosylglycinamide + 5,10-Methenyltetrahydrofolate + H2O <=> 5'-Phosphoribosyl-N-formylglycinamide + Tetrahydrofolate (R04326, EC 2.1.2.2). Catalysed by phosphoribosylglycinamide formyltransferase 1: purN.
* Adenosine <=> Adenine. Adenosine + Orthophosphate <=> Adenine + alpha-D-Ribose 1-phosphate (R01561, EC 2.4.2.1). Catalysed by purine-nucleoside phosphorylase: deoD.
* dATP <=> dADP. dATP + Pyruvate <=> dADP + Phosphoenolpyruvate (R01138, EC 2.7.1.40). Catalysed by pyruvate kinase: pyk.
* Deoxyadenosine <=> Deoxyinosine. Deoxyadenosine + H2O <=> Deoxyinosine + Ammonia (R02556, EC 3.5.4.4). Catalysed by adenosine deaminase: add.
* Deoxyadenosine <=> Adenine. Deoxyadenosine + Orthophosphate <=> Adenine + 2-Deoxy-D-ribose 1-phosphate (R02557, EC 2.4.2.1). Catalysed by purine-nucleoside phosphorylase: deoD.
* ATP <=> dATP. ATP + Formate <=> dATP + CO2 + H2O (R11634, EC 1.1.98.6). Catalysed by ribonucleoside-triphosphate reductase (formate): nrdD.
* Hypoxanthine <=> Deoxyinosine. Deoxyinosine + Orthophosphate <=> Hypoxanthine + 2-Deoxy-D-ribose 1-phosphate (R02748, EC 2.4.2.1). Catalysed by purine-nucleoside phosphorylase: deoD.
* IMP <=> Hypoxanthine. IMP + Diphosphate <=> Hypoxanthine + 5-Phospho-alpha-D-ribose 1-diphosphate (R01132, EC 2.4.2.8). Catalysed by hypoxanthine phosphoribosyltransferase: hpt.
* IMP <=> GMP. IMP + Ammonia + NADP+ <=> GMP + NADPH + H+ (R01134, EC 1.7.1.7). Catalysed by GMP reductase: guaC (ACFSN5_05405).
* Dimethylallyl diphosphate <=> tRNA containing 6-isopentenyladenosine. Dimethylallyl diphosphate + tRNA adenine <=> Diphosphate + tRNA containing 6-isopentenyladenosine (R01122, EC 2.5.1.75). Catalysed by tRNA dimethylallyltransferase: miaA (ACFSN5_02725).
* 2-Oxobutanoate <=> Propanoyl-CoA. 2-Oxobutanoate + CoA <=> Propanoyl-CoA + Formate (R06987, EC 2.3.1.54). Catalysed by formate C-acetyltransferase: pflB.
* alpha-D-Glucose <=> D-Fructose (R00878, EC 5.3.1.5). Catalysed by xylose isomerase: ACFSN5_03830.
* D-Fructose <=> D-Fructose 6-phosphate. ATP + D-Fructose <=> ADP + D-Fructose 6-phosphate (R00760, EC 2.7.1.4). Catalysed by fructokinase: scrK (ACFSN5_01985).
* D-Fructose 1-phosphate <=> D-Fructose 1,6-bisphosphate. ATP + D-Fructose 1-phosphate <=> ADP + D-Fructose 1,6-bisphosphate (R13203, EC 2.7.1.56). Catalysed by 1-phosphofructokinase: pfkB (ACFSN5_04355).
* D-Mannose <=> D-Mannose 6-phosphate. Protein N(pi)-phospho-L-histidine + D-Mannose <=> Protein histidine + D-Mannose 6-phosphate (R02630, EC 2.7.1.191). Catalysed by mannose PTS system EIIC component: ACFSN5_09100; mannose PTS system EIID component: ACFSN5_09105.
* D-Fructose <=> D-Fructose 1-phosphate. Protein N(pi)-phospho-L-histidine + D-Fructose <=> Protein histidine + D-Fructose 1-phosphate (R03232, EC 2.7.1.202). Catalysed by fructose PTS system EIIA component: ACFSN5_05810.
* CMP <=> Cytidine. CMP + H2O <=> Cytidine + Orthophosphate (R00511, EC 3.1.3.-). Catalysed by pyrimidine 5'-nucleotidase: ACFSN5_05055.
* CMP <=> Cytidine. ATP + Cytidine <=> ADP + CMP (R00513, EC 2.7.1.48). Catalysed by uridine kinase: udk (ACFSN5_06020).
* CMP <=> Cytidine. UTP + Cytidine <=> UDP + CMP (R00516). Catalysed by uridine kinase: udk.
* CMP <=> Cytidine. GTP + Cytidine <=> GDP + CMP (R00517, EC 2.7.1.48). Catalysed by uridine kinase: udk.
* CMP <=> Cytidine. dATP + Cytidine <=> dADP + CMP (R01548). Catalysed by uridine kinase: udk.
* CMP <=> Cytidine. dGTP + Cytidine <=> dGDP + CMP (R02091). Catalysed by uridine kinase: udk.
* CMP <=> Cytidine. dCTP + Cytidine <=> dCDP + CMP (R02371). Catalysed by uridine kinase: udk.
* CMP <=> Cytidine. dUTP + Cytidine <=> dUDP + CMP (R02372). Catalysed by uridine kinase: udk.
* CDP <=> CMP. ATP + CMP <=> ADP + CDP (R00512, EC 2.7.4.25). Catalysed by CMP/dCMP kinase: cmk (ACFSN5_03585).
* dUDP <=> dUMP. ATP + dUMP <=> ADP + dUDP (R02098, EC 2.7.4.9). Catalysed by dTMP kinase: tmk.
* dUTP <=> UTP. UTP + Formate <=> dUTP + CO2 + H2O (R11635, EC 1.1.98.6). Catalysed by ribonucleoside-triphosphate reductase (formate): nrdD.
* CTP <=> dCTP. CTP + Formate <=> dCTP + CO2 + H2O (R11636, EC 1.1.98.6). Catalysed by ribonucleoside-triphosphate reductase (formate): nrdD.
* L-Serine <=> 5,10-Methylenetetrahydromethanopterin. L-Serine + 5,6,7,8-Tetrahydromethanopterin <=> 5,10-Methylenetetrahydromethanopterin + Glycine + H2O (R09099, EC 2.1.2.1). Catalysed by glycine hydroxymethyltransferase: glyA.
* D-Glycerate <=> 2-Hydroxy-3-oxopropanoate. D-Glycerate + NAD+ <=> 2-Hydroxy-3-oxopropanoate + NADH + H+ (R01745, EC 1.1.1.60). Catalysed by 2-hydroxy-3-oxopropionate reductase: garR (ACFSN5_00340).
* D-Glycerate <=> 2-Hydroxy-3-oxopropanoate. D-Glycerate + NADP+ <=> 2-Hydroxy-3-oxopropanoate + NADPH + H+ (R01747, EC 1.1.1.60). Catalysed by 2-hydroxy-3-oxopropionate reductase: garR.
* Hydroxyproline <=> L-1-Pyrroline-3-hydroxy-5-carboxylate. Hydroxyproline + NAD+ <=> L-1-Pyrroline-3-hydroxy-5-carboxylate + NADH + H+ (R03291, EC 1.5.1.2). Catalysed by pyrroline-5-carboxylate reductase: proC.
* Hydroxyproline <=> L-1-Pyrroline-3-hydroxy-5-carboxylate. Hydroxyproline + NADP+ <=> L-1-Pyrroline-3-hydroxy-5-carboxylate + NADPH + H+ (R03293, EC 1.5.1.2). Catalysed by pyrroline-5-carboxylate reductase: proC.
* UMP <=> Uridine. UMP + H2O <=> Uridine + Orthophosphate (R00963, EC 3.1.3.-). Catalysed by pyrimidine 5'-nucleotidase: ACFSN5_05055.
* UMP <=> Uracil. UMP + Diphosphate <=> Uracil + 5-Phospho-alpha-D-ribose 1-diphosphate (R00966, EC 2.4.2.9). Catalysed by uracil phosphoribosyltransferase: upp (ACFSN5_08595); pyrimidine operon attenuation protein / uracil phosphoribosyltransferase: pyrR (ACFSN5_05590).
* UMP <=> Uridine. UTP + Uridine <=> UDP + UMP (R00967). Catalysed by uridine kinase: udk.
* UMP <=> Uridine. GTP + Uridine <=> GDP + UMP (R00968, EC 2.7.1.48). Catalysed by uridine kinase: udk.
* UMP <=> Uridine. ITP + Uridine <=> IDP + UMP (R00970). Catalysed by uridine kinase: udk.
* UMP <=> Uridine. dGTP + Uridine <=> dGDP + UMP (R01880). Catalysed by uridine kinase: udk.
* UMP <=> Uridine. dTTP + Uridine <=> dTDP + UMP (R02097). Catalysed by uridine kinase: udk.
* UMP <=> Uridine. dCTP + Uridine <=> dCDP + UMP (R02327). Catalysed by uridine kinase: udk.
* UMP <=> Uridine. dUTP + Uridine <=> dUDP + UMP (R02332). Catalysed by uridine kinase: udk.
* Thiamin diphosphate <=> Thiamin monophosphate. Thiamin diphosphate + H2O <=> Thiamin monophosphate + Orthophosphate (R00615, EC 3.6.1.-). Catalysed by ribosome biogenesis GTPase / thiamine phosphate phosphatase: rsgA.
* L-Homocysteine <=> L-Methionine. S-Methyl-L-methionine + L-Homocysteine <=> 2 L-Methionine (R11063, EC 2.1.1.10). Catalysed by homocysteine S-methyltransferase: mmuM (ACFSN5_04480).
* UDP-N-acetylmuramoyl-L-alanyl-gamma-D-glutamyl-meso-2,6-diaminopimelate <=> UDP-N-acetylmuramoyl-L-alanyl-D-glutamyl-6-carboxy-L-lysyl-D-alanyl-D-alanine. ATP + UDP-N-acetylmuramoyl-L-alanyl-gamma-D-glutamyl-meso-2,6-diaminopimelate + D-Alanyl-D-alanine <=> ADP + Orthophosphate + UDP-N-acetylmuramoyl-L-alanyl-D-glutamyl-6-carboxy-L-lysyl-D-alanyl-D-alanine (R04617, EC 6.3.2.10). Catalysed by UDP-N-acetylmuramoyl-tripeptide--D-alanyl-D-alanine ligase: murF (ACFSN5_03175).
* UDP-N-acetylmuramoyl-L-alanyl-D-glutamyl-6-carboxy-L-lysyl-D-alanyl-D-alanine <=> Undecaprenyl-diphospho-N-acetylmuramoyl-L-alanyl-D-glutamyl-meso-2,6-diaminopimeloyl-D-alanyl-D-alanine. UDP-N-acetylmuramoyl-L-alanyl-D-glutamyl-6-carboxy-L-lysyl-D-alanyl-D-alanine + di-trans,poly-cis-Undecaprenyl phosphate <=> UMP + Undecaprenyl-diphospho-N-acetylmuramoyl-L-alanyl-D-glutamyl-meso-2,6-diaminopimeloyl-D-alanyl-D-alanine (R05630, EC 2.7.8.13). Catalysed by phospho-N-acetylmuramoyl-pentapeptide-transferase: mraY (ACFSN5_01625).
* D-Glucarate <=> 5-Dehydro-4-deoxy-D-glucarate. D-Glucarate <=> 5-Dehydro-4-deoxy-D-glucarate + H2O (R02752, EC 4.2.1.40). Catalysed by glucarate dehydratase: ACFSN5_00325.
* D-Glucarate <=> 2-Dehydro-3-deoxy-D-glucarate. D-Glucarate <=> 2-Dehydro-3-deoxy-D-glucarate + H2O (R08056, EC 4.2.1.40). Catalysed by glucarate dehydratase: ACFSN5_00325.
* Nicotinate D-ribonucleoside <=> Nicotinate. Nicotinate D-ribonucleoside + Orthophosphate <=> Nicotinate + alpha-D-Ribose 1-phosphate + H+ (R02295, EC 2.4.2.1). Catalysed by purine-nucleoside phosphorylase: deoD.
* dGDP <=> dGTP. dGTP + Pyruvate <=> dGDP + Phosphoenolpyruvate (R01858, EC 2.7.1.40). Catalysed by pyruvate kinase: pyk.
* dGDP <=> dGMP. ATP + dGMP <=> ADP + dGDP (R02090, EC 2.7.4.8). Catalysed by guanylate kinase: gmk.
* dCDP <=> dCMP. ATP + dCMP <=> ADP + dCDP (R01665, EC 2.7.4.25). Catalysed by CMP/dCMP kinase: cmk.
* L-Alanine <=> D-Alanine (R00401, EC 5.1.1.1). Catalysed by alanine racemase: alr (ACFSN5_02020).
* Indole <=> L-Tryptophan. L-Serine + Indole <=> L-Tryptophan + H2O (R00674, EC 4.2.1.20). Catalysed by tryptophan synthase alpha chain: trpA.
* Pyridoxamine phosphate <=> Pyridoxamine. ATP + Pyridoxamine <=> ADP + Pyridoxamine phosphate (R02493, EC 2.7.1.35). Catalysed by pyridoxine kinase: ACFSN5_00910.
* O-Phospho-L-serine <=> L-Cysteine. O-Phospho-L-serine + Hydrogen sulfide <=> L-Cysteine + Orthophosphate (R07274, EC 2.5.1.47). Catalysed by cysteine synthase: cysK.
* Thymidine <=> dTMP. dTMP + H2O <=> Thymidine + Orthophosphate (R01569, EC 3.1.3.-). Catalysed by pyrimidine 5'-nucleotidase: ACFSN5_05055.
* Biotin <=> Biotinyl-5'-AMP. ATP + Biotin <=> Diphosphate + Biotinyl-5'-AMP (R01074, EC 6.3.4.15). Catalysed by BirA family transcriptional regulator, biotin operon repressor / biotin---[acetyl-CoA-carboxylase] ligase: birA (ACFSN5_05950).
* Biotinyl-5'-AMP <=> Holo-[carboxylase]. Biotinyl-5'-AMP + Apo-[carboxylase] <=> AMP + Holo-[carboxylase] (R05145, EC 6.3.4.15). Catalysed by BirA family transcriptional regulator, biotin operon repressor / biotin---[acetyl-CoA-carboxylase] ligase: birA.
* Maltose <=> D-Glucose. Amylose + n D-Glucose <=> n Maltose (R05196, EC 2.4.1.25). Catalysed by 4-alpha-glucanotransferase: malQ.
* S-Formylglutathione <=> Formate. S-Formylglutathione + H2O <=> Formate + Glutathione (R00527, EC 3.1.2.12). Catalysed by S-formylglutathione hydrolase: fghA (ACFSN5_01870).
* D-Tagatose 6-phosphate <=> D-Tagatose 1,6-bisphosphate. D-Tagatose 6-phosphate + ATP <=> D-Tagatose 1,6-bisphosphate + ADP (R03236, EC 2.7.1.11). Catalysed by 6-phosphofructokinase 1: pfkA.
* D-Tagatose 1,6-bisphosphate <=> D-Glyceraldehyde 3-phosphate. D-Tagatose 1,6-bisphosphate <=> Glycerone phosphate + D-Glyceraldehyde 3-phosphate (R01069, EC 4.1.2.40). Catalysed by tagatose 1,6-diphosphate aldolase: lacD (ACFSN5_03715).
* D-Tagatose 6-phosphate <=> D-Tagatose 1,6-bisphosphate. CTP + D-Tagatose 6-phosphate <=> CDP + D-Tagatose 1,6-bisphosphate (R03237, EC 2.7.1.11). Catalysed by 6-phosphofructokinase 1: pfkA.
* D-Tagatose 6-phosphate <=> D-Tagatose 1,6-bisphosphate. UTP + D-Tagatose 6-phosphate <=> UDP + D-Tagatose 1,6-bisphosphate (R03238, EC 2.7.1.11). Catalysed by 6-phosphofructokinase 1: pfkA.
* D-Tagatose 6-phosphate <=> D-Tagatose 1,6-bisphosphate. ITP + D-Tagatose 6-phosphate <=> IDP + D-Tagatose 1,6-bisphosphate (R03239, EC 2.7.1.11). Catalysed by 6-phosphofructokinase 1: pfkA.
* 3,4-Dihydroxymandelaldehyde <=> 3,4-Dihydroxyphenylethyleneglycol. 3,4-Dihydroxyphenylethyleneglycol + NAD+ <=> 3,4-Dihydroxymandelaldehyde + NADH + H+ (R04880, EC 1.1.1.1). Catalysed by acetaldehyde dehydrogenase / alcohol dehydrogenase: adhE; alcohol dehydrogenase, propanol-preferring: adhP.
* Lactose 6'-phosphate <=> D-Galactose 6-phosphate. Lactose 6'-phosphate + H2O <=> beta-D-Glucose + D-Galactose 6-phosphate (R03256, EC 3.2.1.85). Catalysed by 6-phospho-beta-galactosidase: lacG (ACFSN5_03735).
* D-Galactose 6-phosphate <=> D-Tagatose 6-phosphate (R03240, EC 5.3.1.26). Catalysed by galactose-6-phosphate isomerase: lacA (ACFSN5_03705), lacB (ACFSN5_03710).
* Diglucosyldiacylglycerol <=> Glycerophosphoglycoglycerolipid. Phosphatidylglycerol + Diglucosyldiacylglycerol <=> 1,2-Diacyl-sn-glycerol + Glycerophosphoglycoglycerolipid (R05081, EC 2.7.8.20). Catalysed by lipoteichoic acid synthase: ACFSN5_06065.
* alpha-Kojibiosyldiacylglycerol <=> Glycerophosphoglycoglycerolipid. Phosphatidylglycerol + alpha-Kojibiosyldiacylglycerol <=> 1,2-Diacyl-sn-glycerol + Glycerophosphoglycoglycerolipid (R10849, EC 2.7.8.20). Catalysed by lipoteichoic acid synthase: ACFSN5_06065.
* N-Acetyl-D-glucosamine 6-phosphate <=> D-Glucosamine 6-phosphate. N-Acetyl-D-glucosamine 6-phosphate + H2O <=> D-Glucosamine 6-phosphate + Acetate (R02059, EC 3.5.1.25). Catalysed by N-acetylglucosamine-6-phosphate deacetylase: nagA (ACFSN5_01860).
* CDP-diacylglycerol <=> Phosphatidylglycerophosphate. CDP-diacylglycerol + sn-Glycerol 3-phosphate <=> CMP + Phosphatidylglycerophosphate (R01801, EC 2.7.8.5). Catalysed by CDP-diacylglycerol---glycerol-3-phosphate 3-phosphatidyltransferase: pgsA (ACFSN5_10355).
* Cardiolipin <=> Phosphatidylglycerol. 2 Phosphatidylglycerol <=> Cardiolipin + Glycerol (R07390, EC 2.7.8.-). Catalysed by cardiolipin synthase A/B: cls (ACFSN5_04135).
* L-Asparagine <=> L-Aspartate. ATP + L-Aspartate + Ammonia <=> AMP + Diphosphate + L-Asparagine (R00483, EC 6.3.1.1). Catalysed by aspartate--ammonia ligase: asnA (ACFSN5_03000).
* ITP <=> IMP. ITP + H2O <=> IMP + Diphosphate (R00720, EC 3.6.1.66). Catalysed by XTP/dITP diphosphohydrolase: ACFSN5_07475.
* ITP <=> IDP. ATP + IDP <=> ADP + ITP (R00722, EC 2.7.4.6). Catalysed by nucleoside-diphosphate kinase: ndk.
* Ethanol <=> Acetaldehyde. Ethanol + NAD+ <=> Acetaldehyde + NADH + H+ (R00754, EC 1.1.1.1). Catalysed by acetaldehyde dehydrogenase / alcohol dehydrogenase: adhE; alcohol dehydrogenase, propanol-preferring: adhP.
* Butanal <=> Butanoyl-CoA. Butanal + CoA + NAD+ <=> Butanoyl-CoA + NADH + H+ (R01172, EC 1.2.1.10). Catalysed by acetaldehyde dehydrogenase / alcohol dehydrogenase: adhE.
* D-Xylose <=> D-Xylulose (R01432, EC 5.3.1.5). Catalysed by xylose isomerase: ACFSN5_03830.
* Deoxycytidine <=> dCMP. dCMP + H2O <=> Deoxycytidine + Orthophosphate (R01664, EC 3.1.3.-). Catalysed by pyrimidine 5'-nucleotidase: ACFSN5_05055.
* O-Acetyl-L-homoserine <=> L-Homoserine. Acetyl-CoA + L-Homoserine <=> CoA + O-Acetyl-L-homoserine (R01776, EC 2.3.1.31). Catalysed by homoserine O-succinyltransferase/O-acetyltransferase: metA.
* Nicotinamide-beta-riboside <=> Nicotinamide. Nicotinamide-beta-riboside + Orthophosphate <=> Nicotinamide + alpha-D-Ribose 1-phosphate (R02294, EC 2.4.2.1). Catalysed by purine-nucleoside phosphorylase: deoD.
* Deoxyuridine <=> dUMP. dUMP + H2O <=> Deoxyuridine + Orthophosphate (R02102, EC 3.1.3.-). Catalysed by pyrimidine 5'-nucleotidase: ACFSN5_05055.
* Deoxyuridine <=> Uracil. Deoxyuridine + Orthophosphate <=> Uracil + 2-Deoxy-D-ribose 1-phosphate (R02484, EC 2.4.2.1). Catalysed by purine-nucleoside phosphorylase: deoD.
* Mannitol <=> D-Mannitol 1-phosphate. Protein N(pi)-phospho-L-histidine + Mannitol <=> Protein histidine + D-Mannitol 1-phosphate (R02704, EC 2.7.1.197). Catalysed by mannitol PTS system EIICBA or EIICB component: ACFSN5_06450.
* 2-Deoxy-D-ribose 5-phosphate <=> D-Glyceraldehyde 3-phosphate. 2-Deoxy-D-ribose 5-phosphate <=> D-Glyceraldehyde 3-phosphate + Acetaldehyde (R01066, EC 4.1.2.4). Catalysed by deoxyribose-phosphate aldolase: deoC (ACFSN5_04010).
* (3R)-3-Hydroxyacyl-[acyl-carrier protein] <=> trans-2,3-Dehydroacyl-[acyl-carrier protein]. (3R)-3-Hydroxyacyl-[acyl-carrier protein] <=> trans-2,3-Dehydroacyl-[acyl-carrier protein] + H2O (R10208, EC 4.2.1.59). Catalysed by 3-hydroxyacyl-[acyl-carrier-protein] dehydratase: fabZ.
* UDP-N-acetylmuramoyl-L-alanine <=> UDP-N-acetylmuramoyl-L-alanyl-D-glutamate. ATP + UDP-N-acetylmuramoyl-L-alanine + D-Glutamate <=> ADP + Orthophosphate + UDP-N-acetylmuramoyl-L-alanyl-D-glutamate (R02783, EC 6.3.2.9). Catalysed by UDP-N-acetylmuramoylalanine--D-glutamate ligase: murD (ACFSN5_02920).
* UDP-N-acetylmuramoyl-L-alanyl-gamma-D-glutamyl-L-lysine <=> UDPMurNAc(oyl-L-Ala-D-gamma-Glu-L-Lys-D-Ala-D-Ala). ATP + UDP-N-acetylmuramoyl-L-alanyl-gamma-D-glutamyl-L-lysine + D-Alanyl-D-alanine <=> ADP + Orthophosphate + UDPMurNAc(oyl-L-Ala-D-gamma-Glu-L-Lys-D-Ala-D-Ala) (R04573, EC 6.3.2.10). Catalysed by UDP-N-acetylmuramoyl-tripeptide--D-alanyl-D-alanine ligase: murF.
* UDPMurNAc(oyl-L-Ala-D-gamma-Glu-L-Lys-D-Ala-D-Ala) <=> MurAc(oyl-L-Ala-D-gamma-Glu-L-Lys-D-Ala-D-Ala)-diphospho-undecaprenol. UDPMurNAc(oyl-L-Ala-D-gamma-Glu-L-Lys-D-Ala-D-Ala) + di-trans,poly-cis-Undecaprenyl phosphate <=> UMP + MurAc(oyl-L-Ala-D-gamma-Glu-L-Lys-D-Ala-D-Ala)-diphospho-undecaprenol (R05629, EC 2.7.8.13). Catalysed by phospho-N-acetylmuramoyl-pentapeptide-transferase: mraY.
* Undecaprenyl-diphospho-N-acetylmuramoyl-(N-acetylglucosamine)-L-alanyl-gamma-D-glutamyl-L-lysyl-D-alanyl-D-alanine <=> Undecaprenyl-diphospho-N-acetylmuramoyl-(N-acetylglucosamine)-L-alanyl-D-isoglutaminyl-L-lysyl-D-alanyl-D-alanine. ATP + Undecaprenyl-diphospho-N-acetylmuramoyl-(N-acetylglucosamine)-L-alanyl-gamma-D-glutamyl-L-lysyl-D-alanyl-D-alanine + Ammonia <=> ADP + Orthophosphate + Undecaprenyl-diphospho-N-acetylmuramoyl-(N-acetylglucosamine)-L-alanyl-D-isoglutaminyl-L-lysyl-D-alanyl-D-alanine (R05030, EC 6.3.5.13). Catalysed by lipid II isoglutaminyl synthase (glutamine-hydrolysing): gatD (ACFSN5_03265); lipid II isoglutaminyl synthase (glutamine-hydrolysing): murT (ACFSN5_03270).
* XTP <=> Xanthosine 5'-phosphate. XTP + H2O <=> Xanthosine 5'-phosphate + Diphosphate (R02720, EC 3.6.1.66). Catalysed by XTP/dITP diphosphohydrolase: ACFSN5_07475.
* Pantetheine <=> Pantetheine 4'-phosphate. ATP + Pantetheine <=> ADP + Pantetheine 4'-phosphate (R02971, EC 2.7.1.33). Catalysed by type I pantothenate kinase: coaA.
* Carbamate <=> Carbamoyl phosphate. ATP + Carbamate <=> ADP + Carbamoyl phosphate (R01395, EC 6.3.5.5). Catalysed by carbamoyl-phosphate synthase large subunit: carB.
* D-Allose 6-phosphate <=> D-Allulose 6-phosphate (R09030, EC 5.3.1.6). Catalysed by ribose 5-phosphate isomerase B: rpiB.
* D-Allulose 6-phosphate <=> D-Fructose 6-phosphate (R09031, EC 5.1.3.-). Catalysed by D-allulose-6-phosphate 3-epimerase: alsE (ACFSN5_01930).
* Glutaminyl-tRNA <=> L-Glutamyl-tRNA(Gln). Glutaminyl-tRNA + L-Glutamate + Orthophosphate + ADP <=> L-Glutamyl-tRNA(Gln) + L-Glutamine + ATP + H2O (R03905, EC 6.3.5.7). Catalysed by aspartyl-tRNA(Asn)/glutamyl-tRNA(Gln) amidotransferase subunit B: gatB (ACFSN5_02105); aspartyl-tRNA(Asn)/glutamyl-tRNA(Gln) amidotransferase subunit C: gatC (ACFSN5_02095).
* L-Glutamyl-tRNA(Gln) <=> L-Glutamate. ATP + L-Glutamate + tRNA(Gln) <=> AMP + Diphosphate + L-Glutamyl-tRNA(Gln) (R03651, EC 6.1.1.24). Catalysed by nondiscriminating glutamyl-tRNA synthetase: gltX.
* Selenohomocysteine <=> L-Selenomethionine. Selenohomocysteine + 5-Methyltetrahydropteroyltri-L-glutamate <=> L-Selenomethionine + Tetrahydropteroyltri-L-glutamate (R09365, EC 2.1.1.14). Catalysed by 5-methyltetrahydropteroyltriglutamate--homocysteine methyltransferase: metE.
* L-Selenomethionine <=> Selenomethionyl-tRNA(Met). ATP + L-Selenomethionine + tRNA(Met) <=> AMP + Diphosphate + Selenomethionyl-tRNA(Met) (R04773, EC 6.1.1.10). Catalysed by methionyl-tRNA synthetase: metG (ACFSN5_08055).
* trans-3-Chloroallyl aldehyde <=> trans-3-Chloro-2-propene-1-ol. trans-3-Chloro-2-propene-1-ol + NAD+ <=> trans-3-Chloroallyl aldehyde + NADH + H+ (R05233, EC 1.1.1.1). Catalysed by acetaldehyde dehydrogenase / alcohol dehydrogenase: adhE; alcohol dehydrogenase, propanol-preferring: adhP.
* cis-3-Chloroallyl aldehyde <=> cis-3-Chloro-2-propene-1-ol. cis-3-Chloro-2-propene-1-ol + NAD+ <=> cis-3-Chloroallyl aldehyde + NADH + H+ (R05234, EC 1.1.1.1). Catalysed by acetaldehyde dehydrogenase / alcohol dehydrogenase: adhE; alcohol dehydrogenase, propanol-preferring: adhP.
* D-Sorbitol <=> Sorbitol 6-phosphate. Protein N(pi)-phospho-L-histidine + D-Sorbitol <=> Protein histidine + Sorbitol 6-phosphate (R05820, EC 2.7.1.198). Catalysed by glucitol/sorbitol PTS system EIIA component: ACFSN5_09630.
* (R)-Lipoate <=> Lipoyl-AMP. ATP + (R)-Lipoate <=> Diphosphate + Lipoyl-AMP (R07770, EC 6.3.1.20). Catalysed by lipoate---protein ligase: ACFSN5_03240.
* (R)-Lipoate <=> Enzyme N6-(lipoyl)lysine. ATP + (R)-Lipoate + [Lipoyl-carrier protein]-L-lysine <=> Protein N6-(lipoyl)lysine + AMP + Diphosphate (R11143, EC 6.3.1.20). Catalysed by lipoate---protein ligase: ACFSN5_03240.
* Acyl-[acyl-carrier protein] <=> Acyl phosphate. Acyl-[acyl-carrier protein] + Orthophosphate <=> Acyl phosphate + Acyl-carrier protein (R12240, EC 2.3.1.274). Catalysed by phosphate acyltransferase: plsX (ACFSN5_00230).
* (R)-Lipoate <=> Lipoylprotein. ATP + (R)-Lipoate + Glycine cleavage system H <=> Lipoylprotein + AMP + Diphosphate (R12433, EC 6.3.1.20). Catalysed by lipoate---protein ligase: ACFSN5_03240.
* Dihydrolipoate <=> Dihydrolipoyl-AMP. ATP + Dihydrolipoate <=> Dihydrolipoyl-AMP + Diphosphate (R12434). Catalysed by lipoate---protein ligase: ACFSN5_03240.
* Acyl-[acyl-carrier protein] + Malonyl-[acyl-carrier protein] <=> 3-Oxoacyl-[acyl-carrier protein] + CO2 + Acyl-carrier protein (R02768, EC 2.3.1.179). Catalysed by 3-oxoacyl-[acyl-carrier-protein] synthase II: fabF.

Other genes on the map
* pbp2b (ACFSN5_03095): penicillin-binding protein 2B [K00687]
* atpB (ACFSN5_06220): F-type H+-transporting ATPase subunit a [K02108]
* atpF (ACFSN5_06215): F-type H+-transporting ATPase subunit b [K02109]
* atpA (ACFSN5_06205): F-type H+/Na+-transporting ATPase subunit alpha [K02111; EC 7.1.2.2, 7.2.2.1]
* atpD (ACFSN5_06195): F-type H+/Na+-transporting ATPase subunit beta [K02112; EC 7.1.2.2, 7.2.2.1]
* ACFSN5_06190: F0F1 ATP synthase subunit epsilon [K02114]
* pbp1b (ACFSN5_00730): penicillin-binding protein 1B [K03693]
* pbp1a (ACFSN5_01505): penicillin-binding protein 1A [K05366; EC 2.4.99.28, 3.4.16.4]
* pbp3 (ACFSN5_09245): serine-type D-Ala-D-Ala carboxypeptidase (penicillin-binding protein 5/6) [K07258; EC 3.4.16.4]
* pbp2X (ACFSN5_01620): penicillin-binding protein 2X [K12556]

Modules complete in this genome
* Valine/isoleucine biosynthesis, pyruvate => valine / 2-oxobutanoate => isoleucine (M00019)
* Cysteine biosynthesis, serine => cysteine (M00021)
* Tryptophan biosynthesis, chorismate => tryptophan (M00023)
* Histidine biosynthesis, PRPP => histidine (M00026)
* Ornithine biosynthesis, glutamate => ornithine (M00028)
* De novo purine biosynthesis, PRPP + glutamine => IMP (M00048)
* Adenine ribonucleotide biosynthesis, IMP => ADP,ATP (M00049)
* Deoxyribonucleotide biosynthesis, ADP/GDP/CDP/UDP => dATP/dGTP/dCTP/dUTP (M00053)
* Glycolysis, core module involving three-carbon compounds (M00002)
* Glycolysis (Embden-Meyerhof pathway), glucose => pyruvate (M00001)
* Proline biosynthesis, glutamate => proline (M00015)
* Coenzyme A biosynthesis, pantothenate => CoA (M00120)
* UDP-Glc biosynthesis, Glc => UDP-Glc (M00549)
* Ascorbate degradation, ascorbate => D-xylulose-5P (M00550)
* Isoleucine biosynthesis, threonine => 2-oxobutanoate => isoleucine (M00570)
* F-type ATPase, prokaryotes and chloroplasts (M00157)
* Phosphate acetyltransferase-acetate kinase pathway, acetyl-CoA => acetate (M00579)
* Leucine biosynthesis, 2-oxoisovalerate => 2-oxoisocaproate (M00432)
* Fatty acid biosynthesis, elongation (M00083)
* Glycogen degradation, glycogen => glucose-6P (M00855)
* dTDP-L-Rha biosynthesis, Glc-1P => dTDP-L-Rha (M00793)
* Glycogen biosynthesis, glucose-1P => glycogen/starch (M00854)
* Pyrimidine deoxyribonucleotide biosynthesis, UDP => dTTP (M00938)
* UDP-GlcNAc biosynthesis, prokaryotes, Fru-6P => UDP-GlcNAc (M00909)
* UDP-MurNAc biosynthesis, Fru-6P => UDP-MurNAc (M00995)
* PreQ1 biosynthesis, GTP => 7-Aminomethyl-7-deazaguanine (M00988)
* UDP-Galf biosynthesis, UDP-Glc => UDP-Galf (M01004)
